Organism: Homo sapiens
Category: Metabolite Pathway / Metabolic

Summary
A triglyceride (TG, triacylglycerol, TAG, or triacylglyceride) is an ester derived from glycerol and three fatty acids. Triglycerides are the main constituents of body fat in humans and other animals, as well as vegetable fat. They are also present in the blood to enable the bidirectional transference of adipose fat and blood glucose from the liver, and are a major component of human skin oils. (Wikipedia) De novo biosynthesis of triglycerides is also known as the phosphatidic acid pathway, and it is mainly associated with the liver and adipose tissue. All membrane-localized enzymes are coloured dark green in the image. First, dihydroxyacetone phosphate (or glycerone phosphate) from glycolysis is used by the cytosolic enzyme glycerol-3-phosphate dehydrogenase [NAD(+)] to synthesize sn-glycerol 3-phosphate. Second, the mitochondrial outer membrane enzyme glycerol-3-phosphate acyltransferase esterifies an acyl-group to the sn-1 position of sn-glycerol 3-phosphate to form 1-acyl-sn-glycerol 3-phosphate (lysophosphatidic acid or LPA). The next three steps are localized to the endoplasmic reticulum membrane. The enzyme 1-acyl-sn-glycerol-3-phosphate acyltransferase converts LPA into phosphatidic acid (1,2-diacyl-sn-glycerol 3-phosphate) by esterifying an acyl-group to the sn-2 position of the glycerol backbone. Next, magnesium-dependent phosphatidate phosphatase catalyzes the conversion of phosphatidic acid into diacylglycerol. Last, the enzyme diacylglycerol O-acyltransferase synthesizes triacylglycerol from diacylglycerol and a fatty acyl-CoA.

Steps
1. NADH + Dihydroxyacetone phosphate + Hydrogen Ion => NAD + Glycerol 3-phosphate; enzyme: Glycerol-3-phosphate dehydrogenase [NAD(+)], cytoplasmic (GPD1)
2. Eicosanoyl-CoA + Glycerol 3-phosphate => Coenzyme A + LPA(20:0/0:0); enzyme: Glycerol-3-phosphate acyltransferase 1, mitochondrial (GPAM)
3. LPA(20:0/0:0) + Meadoyl-CoA => Coenzyme A + PA(20:0/20:3(5Z,8Z,11Z)); enzyme: 1-acyl-sn-glycerol-3-phosphate acyltransferase alpha (AGPAT1)
4. PA(20:0/20:3(5Z,8Z,11Z)) + Water => DG(20:0/20:3(5Z,8Z,11Z)/0:0) + Phosphate; enzyme: Phosphatidate phosphatase LPIN1 (LPIN1)
5. DG(20:0/20:3(5Z,8Z,11Z)/0:0) + Oleoyl-CoA => Coenzyme A + TG(20:0/20:3(5Z,8Z,11Z)/18:1(9Z)); enzyme: Diacylglycerol O-acyltransferase 1 (DGAT1)

Linked pathways
Glycolysis via Dihydroxyacetone phosphate

Proteins
Glycerol-3-phosphate acyltransferase 1, mitochondrial (GPAM, Q9HCL2); Glycerol-3-phosphate dehydrogenase [NAD(+)], cytoplasmic (GPD1, P21695); 1-acyl-sn-glycerol-3-phosphate acyltransferase alpha (AGPAT1, Q99943); Diacylglycerol O-acyltransferase 1 (DGAT1, O75907); Phosphatidate phosphatase LPIN1 (LPIN1, Q14693)

Metabolites
Coenzyme A; DG(20:0/20:3(5Z,8Z,11Z)/0:0); Dihydroxyacetone phosphate; Eicosanoyl-CoA; Glycerol 3-phosphate; Hydrogen Ion; LPA(20:0/0:0); Meadoyl-CoA; NAD; NADH; Oleoyl-CoA; PA(20:0/20:3(5Z,8Z,11Z)); Phosphate; TG(20:0/20:3(5Z,8Z,11Z)/18:1(9Z)); Water

References
PMID 18238778, PMID 21873652, PMID 16214399, PMID 8944226, PMID 24549054, PMID 7772607, PMID 14702039, PMID 17974005

Pathway: De Novo Triacylglycerol Biosynthesis TG(20:0/20:3(5Z,8Z,11Z)/18:1(9Z)) (SMP0019140, PW020015)